AGORA2 Bacillus subtilis subsp subtilis str NCIB 3610: Propanoate metabolism
Organism: Bacillus subtilis subsp subtilis str NCIB 3610
8 reactions and 11 genes.

- Acetoacetate + ATP + CoA => Acetoacetyl-CoA + AMP + Diphosphate in the cytosol. Acetoacetyl Coenzyme A:Acetate Coa-Transferase (EC 6.2.1.16), encoded by (BS3610_RS06505 or BS3610_RS10805 or BS3610_RS16270 or BS3610_RS06555) and BS3610_RS10805. Rhea 16120; KEGG R01357; MetaNetX MNXR95136.
- ATP + CoA + Propionate => ADP + phosphate + Propanoyl-CoA in the cytosol. Acetate Coenzyme A Ligase (ADP-Forming) (EC 6.2.1.13), encoded by unknown gene and BS3610_RS16855. MetaNetX MNXR95221.
- H2O + Oxaloacetate + Propanoyl-CoA => 2-methylcitrate(3-) + CoA + H+ in the cytosol. 2-Methylcitrate Synthase (EC 2.3.3.5), encoded by BS3610_RS13950. Rhea 23783; KEGG R00931; MetaNetX MNXR101417.
- 2-methylcitrate(3-) => (Z)-but-2-ene-1,2,3-tricarboxylate + H2O in the cytosol. 2-methylcitrate dehydratase (EC 4.2.1.79), encoded by BS3610_RS13945. MetaNetX MNXR33677.
- (Z)-but-2-ene-1,2,3-tricarboxylate + H2O <=> (2S,3R)-3-hydroxybutane-1,2,3-tricarboxylate in the cytosol. 2-Methylisocitrate Dehydratase (EC 4.2.1.99), encoded by BS3610_RS10660. MetaNetX MNXR3548.
- (2S,3R)-3-hydroxybutane-1,2,3-tricarboxylate <=> Pyruvate + Succinate in the cytosol. methylisocitrate lyase (EC 4.1.3.30), encoded by BS3610_RS13940. MetaNetX MNXR3442.
- phosphate + Propanoyl-CoA => CoA + Propanoyl phosphate in the cytosol. Phosphate acetyltransferase (EC 2.3.1.8), encoded by BS3610_RS21105. MetaNetX MNXR4501.
- ADP + Propanoyl phosphate <=> ATP + Propionate in the cytosol. Propionate kinase (EC 2.7.2.1), encoded by BS3610_RS16745. MetaNetX MNXR4375.